alpha-Linolenic acid metabolism in Salmonella choleraesuis (strain SC-B67)
Subsystem of Path2Models BMID000000140449, a genome-scale metabolic model of Salmonella choleraesuis (strain SC-B67). It holds 6 reactions and 7 genes.
The model assigns no subsystems; reactions are grouped by the KEGG pathway of their KEGG reaction, so a group may be only a fragment of its pathway. Arrows are two-way because the pipeline did not curate directions.

- CoA + OPC4-3-ketoacyl-CoA <-> acetyl-CoA(4-) + jasmonoyl-CoA in the intracellular. R07899 (EC 2.3.1.16), encoded by SC2391 or SC3879 or MetaCyc_GH9O_576_MONOMER or MetaCyc_GH9O_4928_MONOMER.
- H2O + jasmonoyl-CoA <-> H(+) + CoA + (+)-7-iso-jasmonate in the intracellular. R07902 (EC 3.1.2.20, 3.2.1.-), encoded by MetaCyc_GH9O_3103_MONOMER.
- CoA + OPC6-3-ketoacyl-CoA <-> acetyl-CoA(4-) + OPC4-CoA in the intracellular. R07895 (EC 2.3.1.16), encoded by SC2391 or SC3879 or MetaCyc_GH9O_576_MONOMER or MetaCyc_GH9O_4928_MONOMER.
- CoA + OPC8-3-ketoacyl-CoA <-> acetyl-CoA(4-) + OPC6-CoA in the intracellular. R07891 (EC 2.3.1.16), encoded by SC2391 or SC3879 or MetaCyc_GH9O_576_MONOMER or MetaCyc_GH9O_4928_MONOMER.
- alpha-linolenate + 1-acylglycerophosphocholine <-> a 1,2-diacyl-sn-glycero-3-phosphocholine + H2O in the intracellular. R07859 (EC 3.1.1.4), encoded by SC3856 or MetaCyc_GH9O_4900_MONOMER.
- 2-acylglycerophosphocholine + alpha-linolenate <-> a 1,2-diacyl-sn-glycero-3-phosphocholine + H2O in the intracellular. R07860 (EC 3.1.1.32), encoded by SC3856.

Genes: SC2391, SC3879, MetaCyc_GH9O_576_MONOMER, MetaCyc_GH9O_4928_MONOMER, SC3856, MetaCyc_GH9O_4900_MONOMER, MetaCyc_GH9O_3103_MONOMER